Nucleotide metabolism - Pseudomonas aeruginosa DK2
KEGG pathway pdk01232
Organism: Pseudomonas aeruginosa DK2 (Prokaryotes > Bacteria > other Gammaproteobacteria > Pseudomonas)
Genes are placed on KEGG's reference pathway by orthology. The organism may not use every step.
Class: Pathway map

[Deoxyribonucleotide biosynthesis, ADP/GDP/CDP/UDP => dATP/dGTP/dCTP/dUTP (module M00053, complete in this genome)]
1. ADP => dADP. dADP + Thioredoxin disulfide + H2O <=> Thioredoxin + ADP (R02017, EC 1.17.4.1). Catalysed by ribonucleoside-diphosphate reductase alpha chain: PADK2_19865, PADK2_29225; ribonucleoside-diphosphate reductase beta chain: PADK2_19870.
2. dADP <=> dATP. ATP + dADP <=> ADP + dATP (R01137, EC 2.7.4.6). Catalysed by nucleoside-diphosphate kinase: PADK2_05290.
3. New starting compound: GDP => dGDP. dGDP + Thioredoxin disulfide + H2O <=> GDP + Thioredoxin (R02019, EC 1.17.4.1). Catalysed by ribonucleoside-diphosphate reductase alpha chain: PADK2_19865, PADK2_29225; ribonucleoside-diphosphate reductase beta chain: PADK2_19870.
4. dGDP <=> dGTP. ATP + dGDP <=> ADP + dGTP (R01857, EC 2.7.4.6). Catalysed by nucleoside-diphosphate kinase: PADK2_05290.
5. New starting compound: CDP => dCDP. dCDP + Thioredoxin disulfide + H2O <=> Thioredoxin + CDP (R02024, EC 1.17.4.1). Catalysed by ribonucleoside-diphosphate reductase alpha chain: PADK2_19865, PADK2_29225; ribonucleoside-diphosphate reductase beta chain: PADK2_19870.
6. dCDP <=> dCTP. ATP + dCDP <=> ADP + dCTP (R02326, EC 2.7.4.6). Catalysed by nucleoside-diphosphate kinase: PADK2_05290.
7. New starting compound: UDP <=> dUDP. dUDP + Thioredoxin disulfide + H2O <=> Thioredoxin + UDP (R02018, EC 1.17.4.1). Catalysed by ribonucleoside-diphosphate reductase alpha chain: PADK2_19865, PADK2_29225; ribonucleoside-diphosphate reductase beta chain: PADK2_19870.
8. dUDP <=> dUTP. ATP + dUDP <=> ADP + dUTP (R02331, EC 2.7.4.6). Catalysed by nucleoside-diphosphate kinase: PADK2_05290.

[Pyrimidine deoxyribonucleotide biosynthesis, UDP => dTTP (module M00938, complete in this genome)]
1. UDP <=> dUDP. Reaction R02018 (PADK2_19865, PADK2_29225, PADK2_19870), as in step 7 of module M00053.
2. dUDP <=> dUTP. Reaction R02331 (PADK2_05290), as in step 8 of module M00053.
3. dUTP => dUMP. dUTP + H2O <=> dUMP + Diphosphate (R02100, EC 3.6.1.23). Catalysed by dUTP diphosphatase: dut (PADK2_28340).
4. dUMP => dTMP. dUMP + 5,10-Methylenetetrahydrofolate <=> Dihydrofolate + dTMP (R02101, EC 2.1.1.45). Catalysed by thymidylate synthase: thyA (PADK2_01715).
5. dTMP => dTDP. ATP + dTMP <=> ADP + dTDP (R02094, EC 2.7.4.9). Catalysed by dTMP kinase: tmk (PADK2_09545).
6. dTDP <=> dTTP. ATP + dTDP <=> ADP + dTTP (R02093, EC 2.7.4.6). Catalysed by nucleoside-diphosphate kinase: PADK2_05290.

[Guanine ribonucleotide biosynthesis, IMP => GDP,GTP (module M00050, complete in this genome)]
1. IMP => Xanthosine 5'-phosphate. IMP + NAD+ + H2O <=> Xanthosine 5'-phosphate + NADH + H+ (R01130, EC 1.1.1.205). Catalysed by IMP dehydrogenase: PADK2_05480.
2. Xanthosine 5'-phosphate => GMP. ATP + Xanthosine 5'-phosphate + Ammonia <=> AMP + Diphosphate + GMP (R01230, EC 6.3.5.2). Catalysed by GMP synthase (glutamine-hydrolysing): guaA (PADK2_05485). Alternatively: ATP + Xanthosine 5'-phosphate + L-Glutamine + H2O <=> AMP + Diphosphate + GMP + L-Glutamate (R01231, EC 6.3.5.2). Catalysed by GMP synthase (glutamine-hydrolysing): guaA.
3. GMP <=> GDP. ATP + GMP <=> ADP + GDP (R00332, EC 2.7.4.8). Catalysed by guanylate kinase: gmk (PADK2_28415).
4. GDP <=> GTP. ATP + GDP <=> ADP + GTP (R00330, EC 2.7.4.6). Catalysed by nucleoside-diphosphate kinase: PADK2_05290.

[Pyrimidine ribonucleotide biosynthesis, UMP => UDP/UTP,CDP/CTP (module M00052, complete in this genome)]
1. UMP <=> UDP. ATP + UMP <=> ADP + UDP (R00158, EC 2.7.4.22). Catalysed by uridylate kinase: pyrH (PADK2_06070).
2. UDP <=> UTP. ATP + UDP <=> ADP + UTP (R00156, EC 2.7.4.6). Catalysed by nucleoside-diphosphate kinase: PADK2_05290.
3. UTP => CTP. ATP + UTP + Ammonia <=> ADP + Orthophosphate + CTP (R00571, EC 6.3.4.2). Catalysed by CTP synthase: pyrG (PADK2_06155). Alternatively: ATP + UTP + L-Glutamine + H2O <=> ADP + Orthophosphate + CTP + L-Glutamate (R00573, EC 6.3.4.2). Catalysed by CTP synthase: pyrG.
4. CTP <=> CDP. ATP + CDP <=> ADP + CTP (R00570, EC 2.7.4.6). Catalysed by nucleoside-diphosphate kinase: PADK2_05290.

[Adenine ribonucleotide biosynthesis, IMP => ADP,ATP (module M00049, complete in this genome)]
1. IMP => N6-(1,2-Dicarboxyethyl)-AMP. GTP + IMP + L-Aspartate <=> GDP + Orthophosphate + N6-(1,2-Dicarboxyethyl)-AMP (R01135, EC 6.3.4.4). Catalysed by adenylosuccinate synthase: PADK2_26180.
2. N6-(1,2-Dicarboxyethyl)-AMP => AMP. N6-(1,2-Dicarboxyethyl)-AMP <=> Fumarate + AMP (R01083, EC 4.3.2.2). Catalysed by adenylosuccinate lyase: PADK2_06780, PADK2_06785, PADK2_11515.
3. AMP <=> ADP. ATP + AMP <=> 2 ADP (R00127, EC 2.7.4.3). Catalysed by adenylate kinase: adk (PADK2_05910).
4. ADP <=> ATP. ATP + NDP <=> ADP + Nucleoside triphosphate (R00331, EC 2.7.4.6). Catalysed by nucleoside-diphosphate kinase: PADK2_05290.

[Adenine ribonucleotide degradation, AMP => Urate (module M00958, partly present)]
1. AMP => IMP. Reaction R00181. No gene is listed for this step.
2. IMP => Inosine. IMP + H2O <=> Inosine + Orthophosphate (R01126, EC 3.1.3.5, 3.1.3.-). Catalysed by 5'/3'-nucleotidase: surE (PADK2_06215); GMP/IMP 5'-nucleotidase: PADK2_27395.
3. From the substrate of step 1: AMP => Adenosine. AMP + H2O <=> Adenosine + Orthophosphate (R00183, EC 3.1.3.5). Catalysed by 5'/3'-nucleotidase: surE.
4. Adenosine => Inosine. Adenosine + H2O <=> Inosine + Ammonia (R01560, EC 3.5.4.4). Catalysed by adenosine deaminase: PADK2_28025; purine-nucleoside/S-methyl-5'-thioadenosine phosphorylase / adenosine deaminase: PADK2_18380, PADK2_24140.
5. Inosine <=> Hypoxanthine. Inosine + Orthophosphate <=> Hypoxanthine + alpha-D-Ribose 1-phosphate (R01863, EC 2.4.2.1). Catalysed by purine-nucleoside/S-methyl-5'-thioadenosine phosphorylase / adenosine deaminase: PADK2_18380, PADK2_24140; purine/pyrimidine-nucleoside phosphorylase: PADK2_17840.
6. Hypoxanthine => Xanthine. Hypoxanthine + NAD+ + H2O <=> Xanthine + NADH + H+ (R01768, EC 1.17.1.4). Catalysed by xanthine dehydrogenase small subunit: PADK2_18105.
7. Xanthine => Urate. Xanthine + NAD+ + H2O <=> Urate + NADH + H+ (R02103, EC 1.17.1.4). Catalysed by xanthine dehydrogenase small subunit: PADK2_18105.

[Guanine ribonucleotide degradation, GMP => Urate (module M00959, partly present)]
1. GMP => Guanosine. GMP + H2O <=> Guanosine + Orthophosphate (R01227, EC 3.1.3.5, 3.1.3.-). Catalysed by 5'/3'-nucleotidase: surE; GMP/IMP 5'-nucleotidase: PADK2_27395.
2. Guanosine <=> Guanine. Guanosine + Orthophosphate <=> Guanine + alpha-D-Ribose 1-phosphate (R02147, EC 2.4.2.1). Catalysed by purine-nucleoside/S-methyl-5'-thioadenosine phosphorylase / adenosine deaminase: PADK2_18380, PADK2_24140; purine/pyrimidine-nucleoside phosphorylase: PADK2_17840.
3. Guanine => Xanthine. Guanine + H2O <=> Xanthine + Ammonia (R01676, EC 3.5.4.3). Catalysed by guanine deaminase: PADK2_00685, PADK2_12750, PADK2_18115.
4. Xanthine => Urate. Reaction R02103 (PADK2_18105), as in step 7 of module M00958.

[Further reactions]
- AMP => Adenine. AMP + H2O <=> Adenine + D-Ribose 5-phosphate (R00182, EC 3.2.2.4). Catalysed by AMP nucleosidase: PADK2_04470; pyrimidine/purine-5'-nucleotide nucleosidase: PADK2_03740.
- Adenine <=> AMP. AMP + Diphosphate <=> Adenine + 5-Phospho-alpha-D-ribose 1-diphosphate (R00190, EC 2.4.2.7). Catalysed by adenine phosphoribosyltransferase: PADK2_18005.
- Adenine => Hypoxanthine. Adenine + H2O <=> Hypoxanthine + Ammonia (R01244, EC 3.5.4.2). Catalysed by adenine deaminase: PADK2_00750.
- Hypoxanthine => IMP. IMP + Diphosphate <=> Hypoxanthine + 5-Phospho-alpha-D-ribose 1-diphosphate (R01132, EC 2.4.2.8). Catalysed by hypoxanthine phosphoribosyltransferase: PADK2_24680.
- dGTP => Deoxyguanosine. dGTP + H2O <=> Deoxyguanosine + Triphosphate (R01856, EC 3.1.5.1). Catalysed by dGTPase: PADK2_09130, dgt (PADK2_20050).
- dGMP => Deoxyguanosine. dGMP + H2O <=> Deoxyguanosine + Orthophosphate (R01968, EC 3.1.3.5). Catalysed by 5'/3'-nucleotidase: surE.
- Guanine => GMP. GMP + Diphosphate <=> Guanine + 5-Phospho-alpha-D-ribose 1-diphosphate (R01229, EC 2.4.2.22, 2.4.2.8). Catalysed by hypoxanthine phosphoribosyltransferase: PADK2_24680; xanthine phosphoribosyltransferase: PADK2_28225.
- dGMP <=> dGDP. ATP + dGMP <=> ADP + dGDP (R02090, EC 2.7.4.8). Catalysed by guanylate kinase: gmk.
- CMP => Cytosine. CMP + H2O <=> Cytosine + D-Ribose 5-phosphate (R00510, EC 3.2.2.10). Catalysed by pyrimidine/purine-5'-nucleotide nucleosidase: PADK2_03740.
- Cytosine => Uracil. Cytosine + H2O <=> Uracil + Ammonia (R00974, EC 3.5.4.1). Catalysed by cytosine/creatinine deaminase: PADK2_02205.
- Uracil => UMP. UMP + Diphosphate <=> Uracil + 5-Phospho-alpha-D-ribose 1-diphosphate (R00966, EC 2.4.2.9). Catalysed by uracil phosphoribosyltransferase: upp (PADK2_24685); pyrimidine operon attenuation protein / uracil phosphoribosyltransferase: PADK2_02030.
- UMP => Uridine. UMP + H2O <=> Uridine + Orthophosphate (R00963, EC 3.1.3.5). Catalysed by 5'/3'-nucleotidase: surE.
- UMP => Uracil. UMP + H2O <=> Uracil + D-Ribose 5-phosphate (R12955, EC 3.2.2.10). Catalysed by pyrimidine/purine-5'-nucleotide nucleosidase: PADK2_03740.
- Uridine <=> Uracil. Uridine + Orthophosphate <=> Uracil + alpha-D-Ribose 1-phosphate (R01876, EC 2.4.2.2). Catalysed by purine/pyrimidine-nucleoside phosphorylase: PADK2_17840.
- CMP => Cytidine. CMP + H2O <=> Cytidine + Orthophosphate (R00511, EC 3.1.3.5). Catalysed by 5'/3'-nucleotidase: surE.
- CMP <=> CDP. ATP + CMP <=> ADP + CDP (R00512, EC 2.7.4.25). Catalysed by CMP/dCMP kinase: cmk (PADK2_08520).
- Cytidine <=> Cytosine. Cytidine + Orthophosphate <=> Cytosine + alpha-D-Ribose 1-phosphate (R02296, EC 2.4.2.2). Catalysed by purine/pyrimidine-nucleoside phosphorylase: PADK2_17840.
- dUMP => dUDP. ATP + dUMP <=> ADP + dUDP (R02098, EC 2.7.4.9). Catalysed by dTMP kinase: tmk.
- dUMP => Deoxyuridine. dUMP + H2O <=> Deoxyuridine + Orthophosphate (R02102, EC 3.1.3.5). Catalysed by 5'/3'-nucleotidase: surE.
- dCMP => Deoxycytidine. dCMP + H2O <=> Deoxycytidine + Orthophosphate (R01664, EC 3.1.3.5). Catalysed by 5'/3'-nucleotidase: surE.
- dCMP <=> dCDP. ATP + dCMP <=> ADP + dCDP (R01665, EC 2.7.4.25). Catalysed by CMP/dCMP kinase: cmk.
- dCTP => dUTP. dCTP + H2O <=> dUTP + Ammonia (R02325, EC 3.5.4.13). Catalysed by dCTP deaminase: dcd (PADK2_06860).
- dTMP => Thymidine. dTMP + H2O <=> Thymidine + Orthophosphate (R01569, EC 3.1.3.5). Catalysed by 5'/3'-nucleotidase: surE.
- dTMP => Thymine. dTMP + H2O <=> Thymine + 2-Deoxy-D-ribose 1-phosphate (R12956, EC 3.2.2.10). Catalysed by pyrimidine/purine-5'-nucleotide nucleosidase: PADK2_03740.
- Thymidine <=> Thymine. Thymidine + Orthophosphate <=> Thymine + 2-Deoxy-D-ribose 1-phosphate (R01570, EC 2.4.2.2). Catalysed by purine/pyrimidine-nucleoside phosphorylase: PADK2_17840.
- dTTP => dTMP. dTTP + H2O <=> dTMP + Diphosphate (R11323, EC 3.6.1.9, 3.6.1.-). Catalysed by nucleoside triphosphate diphosphatase: mazG (PADK2_21030); nucleoside triphosphate pyrophosphatase: PADK2_23320.
- Adenosine <=> Adenine. Adenosine + Orthophosphate <=> Adenine + alpha-D-Ribose 1-phosphate (R01561, EC 2.4.2.1). Catalysed by purine-nucleoside/S-methyl-5'-thioadenosine phosphorylase / adenosine deaminase: PADK2_18380, PADK2_24140; purine/pyrimidine-nucleoside phosphorylase: PADK2_17840.
- Xanthine => Xanthosine 5'-phosphate. Xanthosine 5'-phosphate + Diphosphate <=> Xanthine + 5-Phospho-alpha-D-ribose 1-diphosphate (R02142, EC 2.4.2.22, 2.4.2.8). Catalysed by hypoxanthine phosphoribosyltransferase: PADK2_24680; xanthine phosphoribosyltransferase: PADK2_28225.
- Xanthosine 5'-phosphate => Xanthosine. Xanthosine 5'-phosphate + H2O <=> Xanthosine + Orthophosphate (R02719, EC 3.1.3.5). Catalysed by 5'/3'-nucleotidase: surE.
- Xanthosine <=> Xanthine. Xanthosine + Orthophosphate <=> Xanthine + alpha-D-Ribose 1-phosphate (R02297, EC 2.4.2.1). Catalysed by purine/pyrimidine-nucleoside phosphorylase: PADK2_17840.
- ATP => AMP. ATP + H2O <=> AMP + Diphosphate (R00087, EC 3.6.1.9). Catalysed by nucleoside triphosphate diphosphatase: mazG.
- ATP => dATP. ATP + Formate <=> dATP + CO2 + H2O (R11634, EC 1.1.98.6). Catalysed by ribonucleoside-triphosphate reductase (formate): PADK2_16035.
- GTP => GMP. GTP + H2O <=> GMP + Diphosphate (R00426, EC 3.6.1.9). Catalysed by nucleoside triphosphate diphosphatase: mazG.
- GTP => dGTP. GTP + Formate <=> dGTP + CO2 + H2O (R11633, EC 1.1.98.6). Catalysed by ribonucleoside-triphosphate reductase (formate): PADK2_16035.
- UTP => UMP. UTP + H2O <=> UMP + Diphosphate (R00662, EC 3.6.1.9, 3.6.1.-). Catalysed by nucleoside triphosphate diphosphatase: mazG; nucleoside triphosphate pyrophosphatase: PADK2_23320; UTP pyrophosphatase: PADK2_02825.
- UTP => dUTP. UTP + Formate <=> dUTP + CO2 + H2O (R11635, EC 1.1.98.6). Catalysed by ribonucleoside-triphosphate reductase (formate): PADK2_16035.
- CTP => CMP. CTP + H2O <=> CMP + Diphosphate (R00515, EC 3.6.1.9, 3.6.1.-). Catalysed by nucleoside triphosphate diphosphatase: mazG; nucleoside triphosphate pyrophosphatase: PADK2_23320.
- CTP => dCTP. CTP + Formate <=> dCTP + CO2 + H2O (R11636, EC 1.1.98.6). Catalysed by ribonucleoside-triphosphate reductase (formate): PADK2_16035.
- XTP => Xanthosine 5'-phosphate. XTP + H2O <=> Xanthosine 5'-phosphate + Diphosphate (R02720, EC 3.6.1.66). Catalysed by XTP/dITP diphosphohydrolase: PADK2_01945, PADK2_28020.
- dIDP <=> dITP. ATP + dIDP <=> ADP + dITP (R03530, EC 2.7.4.6). Catalysed by nucleoside-diphosphate kinase: PADK2_05290.
- dITP => 2'-Deoxyinosine 5'-phosphate. dITP + H2O <=> 2'-Deoxyinosine 5'-phosphate + Diphosphate (R03531, EC 3.6.1.66). Catalysed by XTP/dITP diphosphohydrolase: PADK2_01945, PADK2_28020.
- 2'-Deoxyinosine 5'-phosphate => Deoxyinosine. 2'-Deoxyinosine 5'-phosphate + H2O <=> Deoxyinosine + Orthophosphate (R12958, EC 3.1.3.5). Catalysed by 5'/3'-nucleotidase: surE.
- IDP <=> ITP. ATP + IDP <=> ADP + ITP (R00722, EC 2.7.4.6). Catalysed by nucleoside-diphosphate kinase: PADK2_05290.
- dAMP <=> dADP. ATP + dAMP <=> ADP + dADP (R01547, EC 2.7.4.3). Catalysed by adenylate kinase: adk.
- dAMP => Deoxyadenosine. dAMP + H2O <=> Deoxyadenosine + Orthophosphate (R02088, EC 3.1.3.5). Catalysed by 5'/3'-nucleotidase: surE.
- Deoxyadenosine => Deoxyinosine. Deoxyadenosine + H2O <=> Deoxyinosine + Ammonia (R02556, EC 3.5.4.4). Catalysed by adenosine deaminase: PADK2_28025.

[Modules complete in this genome]
- Adenine ribonucleotide biosynthesis, IMP => ADP,ATP (M00049)
- Guanine ribonucleotide biosynthesis, IMP => GDP,GTP (M00050)
- Pyrimidine ribonucleotide biosynthesis, UMP => UDP/UTP,CDP/CTP (M00052)
- Deoxyribonucleotide biosynthesis, ADP/GDP/CDP/UDP => dATP/dGTP/dCTP/dUTP (M00053)
- Pyrimidine deoxyribonucleotide biosynthesis, UDP => dTTP (M00938)
